B_producta (DriesClose/Validation-PaRMMoSaHN): 5-methoxybenzimidazolyl adenosylcobamide biosynthesis from adenosylcobinamide-GDP
Organism: an organism or community that the file does not name
6 reactions and 2 genes.

reaction | equation | compartment | EC | gene rule | PMID
Nicotinate-nucleotide:dimethylbenzimidazole phospho-D-ribosyltransferase | Nicotinate ribonucleotide + Dimethylbenzimidazole <=> H+ + Niacin + alpha-Ribazole 5'-phosphate | cytosol | 2.4.2.21 | OCPOBL_05660 | -
alpha-ribazole 5-phosphate phosphatase | H2O + alpha-Ribazole 5'-phosphate => Phosphate + alpha-Ribazole | cytosol | 3.1.3.73 | - | -
Adenosylcobalamin 5'-phosphate synthase | alpha-Ribazole + Adenosylcobinamide-GDP <=> H+ + GMP + Calomide | cytosol | 2.7.8.26 | OCPOBL_05670 | -
Nicotinate-nucleotide 5-hydroxybenzimidazole phosphoribosyltransferase | Nicotinate ribonucleotide + 5-hydroxybenzimidazole => H+ + Niacin + N1-(5-Phospho-alpha-D-ribosyl)-5-hydroxybenzimidazole | cytosol | 2.4.2.21 | OCPOBL_05660 | -
adenosylcobinamide-GDP ribazoletransferase | Adenosylcobinamide-GDP + N1-(5-Phospho-alpha-D-ribosyl)-5-hydroxybenzimidazole => H+ + GMP + Coalpha-[alpha-(5-hydroxybenzimidazolyl)]-Cobeta-adenosylcobamide 5'-phosphate | cytosol | 2.7.8.26 | OCPOBL_05670 | -
adenosylcobalamin/?-ribazole phosphatase | H2O + Coalpha-[alpha-(5-hydroxybenzimidazolyl)]-Cobeta-adenosylcobamide 5'-phosphate => Phosphate + Coalpha-[alpha-(5-hydroxybenzimidazolyl)]-Cobeta-adenosylcobamide | cytosol | 3.1.3.73 | - | -